Cardiolipin Biosynthesis CL(a-13:0/i-20:0/i-13:0/a-15:0)[rac] (SMP0526802)

Organism: Mus musculus
Category: Metabolite Pathway / Metabolic

Summary
Cardiolipin (CL) is an important component of the inner mitochondrial membrane where it constitutes about 20% of the total lipid composition. It is essential for the optimal function of numerous enzymes that are involved in mitochondrial energy metabolism (Wikipedia). Cardiolipin biosynthesis occurs mainly in the mitochondria, but there also exists an alternative synthesis route for CDP-diacylglycerol that takes place in the endoplasmic reticulum. This second route may supplement this pathway. All membrane-localized enzymes are coloured dark green in the image. First, dihydroxyacetone phosphate (or glycerone phosphate) from glycolysis is used by the cytosolic enzyme glycerol-3-phosphate dehydrogenase [NAD(+)] to synthesize sn-glycerol 3-phosphate. Second, the mitochondrial outer membrane enzyme glycerol-3-phosphate acyltransferase esterifies an acyl-group to the sn-1 position of sn-glycerol 3-phosphate to form 1-acyl-sn-glycerol 3-phosphate (lysophosphatidic acid or LPA). Third, the enzyme 1-acyl-sn-glycerol-3-phosphate acyltransferase converts LPA into phosphatidic acid (PA or 1,2-diacyl-sn-glycerol 3-phosphate) by esterifying an acyl-group to the sn-2 position of the glycerol backbone. PA is then transferred to the inner mitochondrial membrane to continue cardiolipin synthesis. Fourth, magnesium-dependent phosphatidate cytidylyltransferase catalyzes the conversion of PA into CDP-diacylglycerol. Fifth, CDP-diacylglycerol--glycerol-3-phosphate 3-phosphatidyltransferase synthesizes phosphatidylglycerophosphate (PGP). Sixth, phosphatidylglycerophosphatase and protein-tyrosine phosphatase dephosphorylates PGP to form phosphatidylglycerol (PG). Last, cardiolipin synthase catalyzes the synthesis of cardiolipin by transferring a phosphatidyl group from a second CDP-diacylglycerol to PG. It requires a divalent metal cation cofactor.

Reactions among these elements
1. Dihydroxyacetone phosphate + NADH => Glycerol 3-phosphate + NAD; catalyst: Glycerol-3-phosphate dehydrogenase [NAD(+)], cytoplasmic (Gpd1)
2. Anteisotridecanoyl-CoA + Glycerol 3-phosphate => Coenzyme A + LysoPA(a-13:0/0:0); catalyst: Glycerol-3-phosphate acyltransferase
3. LysoPA(a-13:0/0:0) + Isoeicosanoyl-CoA => PA(a-13:0/i-20:0) + Coenzyme A; catalyst: 1-Acyl-sn-glycerol-3-phosphate acyltransferase epsilon
4. Cytidine triphosphate + PA(a-13:0/i-20:0) => Pyrophosphate + CDP-DG(a-13:0/i-20:0); catalyst: Phosphatidate cytidylyltransferase 2
5. CDP-DG(a-13:0/i-20:0) + Glycerol 3-phosphate => PGP(a-13:0/i-20:0) + Cytidine monophosphate; catalyst: CDP-diacylglycerol--glycerol-3-phosphate 3-phosphatidyltransferase, mitochondrial

Proteins
Glycerol-3-phosphate dehydrogenase [NAD(+)], cytoplasmic (Gpd1, P13707); Glycerol-3-phosphate dehydrogenase [NAD(+)], cytoplasmic (Gpd1, Q5DTS5); 1-Acyl-sn-glycerol-3-phosphate acyltransferase epsilon (Agpat5, Q9D1E8); 1-acyl-sn-glycerol-3-phosphate acyltransferase epsilon (Agpat5, Q8CGN6); Phosphatidate cytidylyltransferase 2 (Cds2, Q99L43); Phosphatidate cytidylyltransferase 2 (Cds2, Q6NSU1); CDP-diacylglycerol--glycerol-3-phosphate 3-phosphatidyltransferase, mitochondrial (Pgs1, Q8BHF7); CDP-diacylglycerol--glycerol-3-phosphate 3-phosphatidyltransferase, mitochondrial (Pgs1, Q8R4R7); Phosphatidylglycerophosphatase and protein-tyrosine phosphatase 1 (Ptpmt1, Q66GT5); Phosphatidylglycerophosphatase and protein-tyrosine phosphatase 1 (Ptpmt1, Q9D622); Glycerol-3-phosphate acyltransferase; Cardiolipin synthase

Genes in the diagram
Gpam, Crls1

Metabolites
Anteisotridecanoyl-CoA; CDP-DG(a-13:0/i-20:0); CDP-DG(i-13:0/a-15:0); Coenzyme A; Cytidine monophosphate; Cytidine triphosphate; Dihydroxyacetone phosphate; Glycerol 3-phosphate; Hydrogen Ion; Isoeicosanoyl-CoA; LysoPA(a-13:0/0:0); NAD; NADH; PA(a-13:0/i-20:0); PG(16:0/16:0); PGP(a-13:0/i-20:0); Phosphate; Pyrophosphate; Water

References
PMID 3027100, PMID 3755721, PMID 3015943, PMID 1721057, PMID 16682971, PMID 16141072